Citric Acid Cycle in an organism or community that the file does not name
Subsystem of Skeletal Muscle ['T1(81405)'] (ACabbia/tissueModels-distance), a genome-scale metabolic model of an organism or community that the file does not name. It holds 15 reactions and 24 genes.
The model file names no subsystems; reactions are grouped by the subsystem or pathway that their identifiers have in BiGG, VMH, KEGG or MetaCyc, so a group may be only a fragment of its pathway.

1. ATP-Citrate lyase (ACITL), EC 2.3.3.8, 4.1.3.6
   ATP(4-) + citrate(3-) + coenzyme A(4-) => acetyl-CoA(4-) + ADP(3-) + oxaloacetate(2-) + phosphate  (cytoplasm)
   Genes: HGNC:115

2. malate dehydrogenase (MDH), EC 1.1.1.299, 1.1.1.37
   (S)-malate(2-) + NAD(1-) <=> H+ + NADH(2-) + oxaloacetate(2-)  (cytoplasm)
   Genes: HGNC:17836 or HGNC:6970

3. aconitase (ACONT), EC 4.2.1.3
   citrate(3-) <=> isocitrate(3-)  (cytoplasm)
   Genes: HGNC:117 or HGNC:6115

4. isocitrate dehydrogenase (NADP) (ICDHy)
   isocitrate(3-) + NADP(3-) => 2-oxoglutarate(2-) + CO2 + NADPH(4-)  (cytoplasm)
   Genes: HGNC:5382

5. fumarase (FUM), EC 4.2.1.2
   fumarate(2-) + H2O <=> (S)-malate(2-)  (cytoplasm)
   Genes: HGNC:3700

6. Isocitrate dehydrogenase (NADP+) (ICDHyp), EC 1.1.1.42
   isocitrate(3-) + NADP(3-) => 2-oxoglutarate(2-) + CO2 + NADPH(4-)  (peroxisome)
   Genes: HGNC:5382

7. succinate dehydrogenase (SUCD1m), EC 1.3.5.1
   FAD + succinate(2-) <=> FADH2(2-) + fumarate(2-)  (mitochondrion)
   Genes: HGNC:10680 and HGNC:10681 and HGNC:10682 and HGNC:10683

8. fumarase, mitochondrial (FUMm), EC 4.2.1.2
   fumarate(2-) + H2O <=> (S)-malate(2-)  (mitochondrion)
   Genes: HGNC:3700

9. malate dehydrogenase, mitochondrial (MDHm), EC 1.1.1.299, 1.1.1.37
   (S)-malate(2-) + NAD(1-) <=> H+ + NADH(2-) + oxaloacetate(2-)  (mitochondrion)
   Genes: HGNC:6970 or HGNC:6971

10. citrate synthase (CSm), EC 2.3.3.1, 2.3.3.16, 2.3.3.3
   acetyl-CoA(4-) + H2O + oxaloacetate(2-) => citrate(3-) + coenzyme A(4-) + H+  (mitochondrion)
   Genes: HGNC:2422

11. Aconitate hydratase (ACONTm), EC 4.2.1.3
   citrate(3-) <=> isocitrate(3-)  (mitochondrion)
   Genes: HGNC:117 or HGNC:118

12. Isocitrate dehydrogenase (NAD+) (ICDHxm), EC 1.1.1.286, 1.1.1.41
   isocitrate(3-) + NAD(1-) => 2-oxoglutarate(2-) + CO2 + NADH(2-)  (mitochondrion)
   Genes: HGNC:5384 and HGNC:5385 and HGNC:5386

13. 2-oxoglutarate dehydrogenase (AKGDm), EC 1.2.1.52, 1.2.4.2, 1.8.1.4
   2-oxoglutarate(2-) + coenzyme A(4-) + NAD(1-) => CO2 + NADH(2-) + succinyl-CoA(5-)  (mitochondrion)
   Genes: HGNC:21350 and HGNC:2898 and HGNC:2911 and HGNC:8124

14. Succinate--CoA ligase (GDP-forming) (SUCOAS1m), EC 6.2.1.4
   coenzyme A(4-) + GTP(4-) + succinate(2-) <=> GDP(3-) + phosphate + succinyl-CoA(5-)  (mitochondrion)
   Genes: HGNC:11449 and HGNC:11450

15. Succinate--CoA ligase (ADP-forming) (SUCOASm), EC 6.2.1.5
   ATP(4-) + coenzyme A(4-) + succinate(2-) <=> ADP(3-) + phosphate + succinyl-CoA(5-)  (mitochondrion)
   Genes: HGNC:11448 and HGNC:11449